Fructose and mannose metabolism in Aeromicrobium massiliense JC14
Subsystem of 1033730.6 (emmamglass/ProbioticsAndWomensHealth), a genome-scale metabolic model of Aeromicrobium massiliense JC14. It holds 13 reactions and 13 genes.
The model file names no subsystems; reactions are grouped by the subsystem or pathway that their identifiers have in BiGG, VMH, KEGG or MetaCyc, so a group may be only a fragment of its pathway.
Identifiers like ssyi:EKG83_10515 are KEGG genes, often of other species, which seem to stand in for this genome's matching genes.

1. GDP-6-deoxy-D-talose:NADP+ 4-oxidoreductase (rxn02439_c), EC 1.1.1.135
   GDP-6-deoxy-D-talose + NADP <-> GDP-4-dehydro-D-rhamnose + NADPH + H+  (cytosol)
   Genes: ssyi:EKG83_10515

2. GDP-6-deoxy-D-talose:NAD+ 4-oxidoreductase (rxn02437_c), EC 1.1.1.135
   GDP-6-deoxy-D-talose + NAD <-> NADH + H+ + GDP-4-dehydro-D-rhamnose  (cytosol)
   Genes: ssyi:EKG83_10515

3. D-sorbitol-6-phosphate:NAD 2-oxidoreductase (rxn15656_c), EC 1.1.1.140
   D-mannitol-1-phosphate + NAD <-> NADH + H+ + D-fructose-6-phosphate  (cytosol)
   Genes: alus:STSP2_02437

4. D-Mannose 6-phosphate 1,6-phosphomutase (rxn32754_c), EC 5.4.2.8
   D-Mannose1-phosphate <-> D-mannose-6-phosphate  (cytosol)
   Genes: aef:GEV26_03370 or aef:GEV26_12905

5. D-mannose-6-phosphate aldose-ketose-isomerase (rxn32684_c), EC 5.3.1.8
   D-mannose-6-phosphate <-> 6-O-phosphonato-beta-D-fructofuranose  (cytosol)
   Genes: aef:GEV26_02725

6. ATP:D-fructose 6-phosphotransferase (rxn32658_c), EC 2.7.1.1, 2.7.1.4
   D-Fructose + ATP <-> 6-O-phosphonato-beta-D-fructofuranose + ADP + H+  (cytosol)
   Genes: cry:B7495_17155

7. D-Fructose 1-phosphate D-glyceraldehyde-3-phosphate-lyase (rxn38459_c), EC 4.1.2.13
   D-fructose-1-phosphate <-> Glycerone-phosphate + D-Glyceraldehyde  (cytosol)
   Genes: aef:GEV26_01855

8. D-Allose-6-Phosphate Aldose-Ketose-Isomerase (rxn08113_c), EC 5.3.1.-
   D-Allose 6-phosphate <-> Allulose 6-phosphate  (cytosol)
   Genes: aef:GEV26_05115

9. beta-D-Fructan fructohydrolase (rxn15088_c), EC 3.2.1.80
   Levan + H2O <-> D-Fructose  (cytosol)
   Genes: marf:CJ739_2575

10. Mannose-1-Phosphate Guanylyltransferase (rxn33633_c), EC 2.7.7.13
   GTP + D-Mannose1-phosphate -> PPi + GDP-mannose  (cytosol)
   Genes: aeb:C6I20_13265

11. L-fucose:NAD+ 1-oxidoreductase (rxn14044_c), EC 1.1.1.122
   L-Fucose + NAD <-> L-Fucono-1,5-lactone + NADH + H+  (cytosol)
   Genes: mip:AXH82_04500

12. L-Rhamnose ketol-isomerase (rxn15338_c), EC 5.3.1.14
   alpha-L-Rhamnose <-> L-Rhamnulose  (cytosol)
   Genes: aef:GEV26_13590

13. ATP:L-rhamnulose 1-phosphotransferase (rxn02161_c), EC 2.7.1.5
   L-Rhamnulose + ATP <-> L-Rhamnulose 1-phosphate + ADP + H+  (cytosol)
   Genes: noo:FE634_03080

Genes: cry:B7495_17155, ssyi:EKG83_10515, alus:STSP2_02437, aef:GEV26_03370, aef:GEV26_12905, aef:GEV26_01855, noo:FE634_03080, aef:GEV26_05115, marf:CJ739_2575, aeb:C6I20_13265, mip:AXH82_04500, aef:GEV26_13590, aef:GEV26_02725